3-hydroxypropanoate cycle in Pseudomonas putida KT2440
Subsystem of RA7 (SystemsBioinformatics/pub-data), a genome-scale metabolic model of Pseudomonas putida KT2440. It holds 5 reactions and 7 genes.

1. carbonate dehydratase;beta-carbonic anhydrase, EC 4.2.1.1
   hydrogencarbonate + H+ <-> CO2 + H2O  (system)
   Genes: PP_0100
   Evidence: PMID 2433278

2. succinyl CoA:L-malate CoA transferase, EC 2.8.3.22
   (S)-malate + succinyl-CoA <-> (S)-malyl-CoA + succinate  (system)
   Genes: PP_1475

3. malonic semialdehyde reductase;malonate semialdehyde reductase;3-hydroxypropionate:NADP+ oxidoreductase, EC 1.1.1.298
   3-oxopropanoate + NADPH + H+ -> 3-hydroxypropanoate + NADP+  (system)
   Genes: PP_0302 or PP_0488

4. acetyl/propionyl-coa carboxylase alpha chain;acetyl-CoA carboxylase;acetyl CoA carboxytransferase;acetyl-CoA carboxyltransferase;Biotin carboxylase;acetyl-CoA carboxytransferase
   acetyl-CoA + a [BCCP dimer]-N6-carboxybiotinyl-L-lysine -> malonyl-CoA + a [BCCP dimer]-N6-biotinyl-L-lysine  (system)
   Genes: PP_1607 or PP_1996

5. biotin carboxylase;Biotin carboxylase, EC 6.3.4.14
   ATP + hydrogencarbonate + a [BCCP dimer]-N6-biotinyl-L-lysine -> ADP + H+ + phosphate + a [BCCP dimer]-N6-carboxybiotinyl-L-lysine  (system)
   Genes: PP_0558